553174.6 (emmamglass/ProbioticsAndWomensHealth): Vitamin B6 metabolism
Organism: Prevotella melaninogenica ATCC 25845
6 reactions and 4 genes.
The model file names no subsystems; reactions are grouped by the subsystem or pathway that their identifiers have in BiGG, VMH, KEGG or MetaCyc, so a group may be only a fragment of its pathway.
Identifiers like pmz:HMPREF0659_A6314 are KEGG genes, often of other species, which seem to stand in for this genome's matching genes.

1. Rxnbwi-11.D, EC 2.7.1.35
   Pyridoxal + ATP <=> Pyridoxal phosphate + ADP + H+  (cytosol)
   Genes: pmz:HMPREF0659_A6314

2. 2.7.1.35 (Plastidal), EC 2.7.1.-
   Pyridoxol + ATP <=> Pyridoxine phosphate + ADP + H+  (cytosol)
   Genes: pmz:HMPREF0659_A6314

3. 2.7.1.35 (Plastidal)
   PM + ATP <=> Pyridoxamine phosphate + ADP + H+  (cytosol)
   Genes: pmz:HMPREF0659_A6314

4. NAD-dependent threonine 4-phosphate dehydrogenase, EC 1.1.1.262
   4-(Phosphonooxy)-threonine + NAD <=> 2-Amino-3-oxo-4-phosphonooxybutyrate + NADH + H+  (cytosol)
   Genes: pmz:HMPREF0659_A5946 or rhj:HZY79_12550

5. rxn05116
   H+ + 2-Amino-3-oxo-4-phosphonooxybutyrate => 3-Amino-2-oxopropyl phosphate + CO2  (cytosol)
   Genes: pmz:HMPREF0659_A5946 or rhj:HZY79_12550

6. O-Phospho-4-hydroxy-L-threonine:2-oxoglutarate aminotransferase, EC 2.6.1.52
   4-(Phosphonooxy)-threonine + 2-Oxoglutarate <=> 2-Oxo-3-hydroxy-4-phosphobutanoate + L-Glutamate  (cytosol)
   Genes: pmz:HMPREF0659_A6813

Genes: pmz:HMPREF0659_A6314, pmz:HMPREF0659_A5946, rhj:HZY79_12550, pmz:HMPREF0659_A6813